One subsystem of Path2Models BMID000000141380, a genome-scale metabolic model of Granulicella tundricola MP5ACTX9: 9 reactions and 9 genes.
The model assigns no subsystems; reactions are grouped by the KEGG pathway of their KEGG reaction, so a group may be only a fragment of its pathway. Arrows are two-way because the pipeline did not curate directions.

- 2-iminoacetate <-> glycine in the intracellular. glycine oxidase (EC 1.4.3.19), encoded by AciX9_1024.
- L-cysteine zwitterion + [Enzyme]-cysteine <-> L-alanine zwitterion + [Enzyme]-S-sulfanylcysteine in the intracellular. L-cysteine:[ThiI] sulfurtransferase (EC 2.8.1.7), encoded by AciX9_0987 or AciX9_3685.
- 2-Methyl-4-amino-5-hydroxymethylpyrimidine diphosphate + ADP <-> ATP + 4-amino-2-methyl-5-phosphonatomethylpyrimidine(2-) in the intracellular. ATP:4-amino-2-methyl-5-phosphomethylpyrimidine phosphotransferase (EC 2.7.4.7), encoded by AciX9_2192.
- H(+) + ADP + 4-amino-2-methyl-5-phosphonatomethylpyrimidine(2-) <-> ATP + 4-amino-5-hydroxymethyl-2-methylpyrimidine in the intracellular. ATP:4-amino-5-hydroxymethyl-2-methylpyrimidine 5-phosphotransferase (EC 2.7.1.49), encoded by AciX9_2192.
- 4-amino-5-hydroxymethyl-2-methylpyrimidine <-> 5-amino-1-(5-phosphonato-D-ribosyl)imidazol-3-ium in the intracellular. R03472, encoded by AciX9_1253.
- H(+) + 2-Methyl-4-amino-5-hydroxymethylpyrimidine diphosphate + 4-methyl-5-(2-phosphonatooxyethyl)thiazole(2-) <-> diphosphate(3-) + thiamine(1+) monophosphate(2-) in the intracellular. 2-methyl-4-amino-5-hydroxymethylpyrimidine-diphosphate:4-methyl-5-(2-phosphoethyl)-thiazole 2-methyl-4-aminopyridine-5-methenyltransferase (EC 2.5.1.3), encoded by AciX9_1887 or AciX9_3494.
- ATP + thiamine(1+) monophosphate(2-) <-> ADP + Thiamine diphosphate in the intracellular. ATP:thiamin-phosphate phosphotransferase (EC 2.7.4.16), encoded by AciX9_2859.
- H2O + Thiamine diphosphate <-> H(+) + thiamine(1+) monophosphate(2-) + phosphate in the intracellular. Thiamin diphosphate phosphohydrolase (EC 3.6.1.15), encoded by AciX9_2859.
- H(+) + pyruvate + D-glyceraldehyde 3-phosphate <-> CO(2) + 1-deoxy-D-xylulose 5-phosphate(2-) in the intracellular. 1-Deoxy-D-xylulose-5-phosphate pyruvate-lyase (carboxylating) (EC 2.2.1.7), encoded by AciX9_2736.

Subsystem: Thiamine metabolism